# Fatty acid metabolism - Bacillus thuringiensis YWC2-8
KEGG pathway bthy01212
Organism: Bacillus thuringiensis YWC2-8 (Prokaryotes > Bacteria > Bacilli > Bacillus)
The steps and any description are KEGG's general ones. This genome's genes are matched to them by orthology.
Only part of this genome's gene assignments is listed here.
Class: Pathway map

## Reactions
- Acetoacetyl-[acp] => (3R)-3-Hydroxybutanoyl-[acyl-carrier protein]. (3R)-3-Hydroxybutanoyl-[acyl-carrier protein] + NADP+ <=> Acetoacetyl-[acp] + NADPH + H+ (R04533, EC 1.1.1.100). Catalysed by 3-oxoacyl-[acyl-carrier protein] reductase: AQ980_10665.
- 3-Oxohexanoyl-[acp] => (3R)-3-Hydroxyhexanoyl-[acyl-carrier protein]. (3R)-3-Hydroxyhexanoyl-[acyl-carrier protein] + NADP+ <=> 3-Oxohexanoyl-[acp] + NADPH + H+ (R04953, EC 1.1.1.100). Catalysed by 3-oxoacyl-[acyl-carrier protein] reductase: AQ980_10665.
- 3-Oxooctanoyl-[acp] => (3R)-3-Hydroxyoctanoyl-[acyl-carrier protein]. (3R)-3-Hydroxyoctanoyl-[acyl-carrier protein] + NADP+ <=> 3-Oxooctanoyl-[acp] + NADPH + H+ (R04536, EC 1.1.1.100). Catalysed by 3-oxoacyl-[acyl-carrier protein] reductase: AQ980_10665.
- 3-Oxodecanoyl-[acp] => (3R)-3-Hydroxydecanoyl-[acyl-carrier protein]. (3R)-3-Hydroxydecanoyl-[acyl-carrier protein] + NADP+ <=> 3-Oxodecanoyl-[acp] + NADPH (R04534, EC 1.1.1.100). Catalysed by 3-oxoacyl-[acyl-carrier protein] reductase: AQ980_10665.
- 3-Oxododecanoyl-[acp] => (3R)-3-Hydroxydodecanoyl-[acyl-carrier protein]. (3R)-3-Hydroxydodecanoyl-[acyl-carrier protein] + NADP+ <=> 3-Oxododecanoyl-[acp] + NADPH + H+ (R04964, EC 1.1.1.100). Catalysed by 3-oxoacyl-[acyl-carrier protein] reductase: AQ980_10665.
- 3-Oxotetradecanoyl-[acp] => (3R)-3-Hydroxytetradecanoyl-[acyl-carrier protein]. (3R)-3-Hydroxytetradecanoyl-[acyl-carrier protein] + NADP+ <=> 3-Oxotetradecanoyl-[acp] + NADPH + H+ (R04566, EC 1.1.1.100). Catalysed by 3-oxoacyl-[acyl-carrier protein] reductase: AQ980_10665.
- 3-Oxohexadecanoyl-[acp] => (3R)-3-Hydroxypalmitoyl-[acyl-carrier protein]. (3R)-3-Hydroxypalmitoyl-[acyl-carrier protein] + NADP+ <=> 3-Oxohexadecanoyl-[acp] + NADPH + H+ (R04543, EC 1.1.1.100). Catalysed by 3-oxoacyl-[acyl-carrier protein] reductase: AQ980_10665.
- Hexanoyl-CoA => trans-Hex-2-enoyl-CoA. Hexanoyl-CoA + FAD <=> trans-Hex-2-enoyl-CoA + FADH2 (R04751, EC 1.3.8.1). Catalysed by butyryl-CoA dehydrogenase: AQ980_02615.
- 3-Oxohexanoyl-CoA <=> Butanoyl-CoA + Acetyl-CoA. Acetyl-CoA + Butanoyl-CoA <=> CoA + 3-Oxohexanoyl-CoA (R01177, EC 2.3.1.9). Catalysed by acetyl-CoA C-acetyltransferase: AQ980_02600, AQ980_09800, AQ980_11810.
- Butanoyl-CoA <=> Crotonoyl-CoA. Butanoyl-CoA + FAD <=> FADH2 + Crotonoyl-CoA (R01175, EC 1.3.8.1). Catalysed by butyryl-CoA dehydrogenase: AQ980_02615.
- Acetoacetyl-CoA <=> Acetyl-CoA. 2 Acetyl-CoA <=> CoA + Acetoacetyl-CoA (R00238, EC 2.3.1.9). Catalysed by acetyl-CoA C-acetyltransferase: AQ980_02600, AQ980_09800, AQ980_11810.
- Acetyl-CoA => Malonyl-CoA. ATP + Acetyl-CoA + HCO3- <=> ADP + Orthophosphate + Malonyl-CoA (R00742, EC 6.4.1.2). Catalysed by acetyl-CoA carboxylase, biotin carboxylase subunit: AQ980_08905, AQ980_13880; acetyl-CoA carboxylase carboxyl transferase subunit alpha: AQ980_06875; acetyl-CoA carboxylase carboxyl transferase subunit beta: AQ980_06870; acetyl-CoA carboxylase biotin carboxyl carrier protein: AQ980_08900, AQ980_13885.
- 3-Oxostearoyl-[acp] => (3R)-3-Hydroxyoctadecanoyl-[acyl-carrier protein]. 3-Oxostearoyl-[acp] + NADPH + H+ <=> (3R)-3-Hydroxyoctadecanoyl-[acyl-carrier protein] + NADP+ (R07763, EC 1.1.1.100). Catalysed by 3-oxoacyl-[acyl-carrier protein] reductase: AQ980_10665.

## Modules complete in this genome
- Fatty acid biosynthesis, elongation (M00083)
